lipid remodeling, cold stress in an organism or community that the file does not name (part 1 of 3)
Subsystem of Model Exported from COBRA Toolbox (emilpaulitz/PCM), a genome-scale metabolic model of an organism or community that the file does not name. It holds 304 reactions and 2 genes.

1. phytyl ester synthase (PES_pg100_EXP_1), EC 2.3.1.-
   [FA0706] 18:1(9Z)-acp [Oleoyl-(acyl-carrier-protein)] [chloroplast] + [GL0201] DG(16:2(7Z,10Z)/16:2(7Z,10Z)) [chloroplastMembrane] => holo-[acyl-carrier-protein] [chloroplast] + [GL0301] TG(16:2(7Z,10Z)_16:2(7Z,10Z)_18:1(9Z)) [plastoglobuli]
   Genes: ATAre_1_1G50270

2. phytyl ester synthase (PES_pg100_EXP_2), EC 2.3.1.-
   [FA0706] 18:1(9Z)-acp [Oleoyl-(acyl-carrier-protein)] [chloroplast] + [GL0201] DG(16:2(7Z,10Z)/16:2(7Z,10Z)) [chloroplastMembrane] => holo-[acyl-carrier-protein] [chloroplast] + [GL0301] TG(16:2(7Z,10Z)_16:2(7Z,10Z)_18:1(9Z)) [plastoglobuli]
   Genes: ATAre_1_3G35650

3. phytyl ester synthase (PES_pg101_EXP_1), EC 2.3.1.-
   [FA0706] 18:1(9Z)-acp [Oleoyl-(acyl-carrier-protein)] [chloroplast] + [GL0201] DG(16:2(7Z,10Z)/16:3(7Z,10Z,13Z)) [chloroplastMembrane] => holo-[acyl-carrier-protein] [chloroplast] + [GL0301] TG(16:2(7Z,10Z)_16:3(7Z,10Z,13Z)_18:1(9Z)) [plastoglobuli]
   Genes: ATAre_1_1G50270

4. phytyl ester synthase (PES_pg101_EXP_2), EC 2.3.1.-
   [FA0706] 18:1(9Z)-acp [Oleoyl-(acyl-carrier-protein)] [chloroplast] + [GL0201] DG(16:2(7Z,10Z)/16:3(7Z,10Z,13Z)) [chloroplastMembrane] => holo-[acyl-carrier-protein] [chloroplast] + [GL0301] TG(16:2(7Z,10Z)_16:3(7Z,10Z,13Z)_18:1(9Z)) [plastoglobuli]
   Genes: ATAre_1_3G35650

5. phytyl ester synthase (PES_pg102_EXP_1), EC 2.3.1.-
   [FA0706] 18:1(9Z)-acp [Oleoyl-(acyl-carrier-protein)] [chloroplast] + [GL0201] DG(18:1(9Z)/16:0), prokaryotic [chloroplastMembrane] => holo-[acyl-carrier-protein] [chloroplast] + [GL0301] TG(18:1(9Z)/16:0/18:1(9Z)) [plastoglobuli]
   Genes: ATAre_1_1G50270

6. phytyl ester synthase (PES_pg102_EXP_2), EC 2.3.1.-
   [FA0706] 18:1(9Z)-acp [Oleoyl-(acyl-carrier-protein)] [chloroplast] + [GL0201] DG(18:1(9Z)/16:0), prokaryotic [chloroplastMembrane] => holo-[acyl-carrier-protein] [chloroplast] + [GL0301] TG(18:1(9Z)/16:0/18:1(9Z)) [plastoglobuli]
   Genes: ATAre_1_3G35650

7. phytyl ester synthase (PES_pg103_EXP_1), EC 2.3.1.-
   [FA0706] 18:1(9Z)-acp [Oleoyl-(acyl-carrier-protein)] [chloroplast] + [GL0201] DG(18:1(9Z)/16:1(7Z)), prokaryotic [chloroplastMembrane] => holo-[acyl-carrier-protein] [chloroplast] + [GL0301] TG(18:1(9Z)/16:1(7Z)/18:1(9Z)) [plastoglobuli]
   Genes: ATAre_1_1G50270

8. phytyl ester synthase (PES_pg103_EXP_2), EC 2.3.1.-
   [FA0706] 18:1(9Z)-acp [Oleoyl-(acyl-carrier-protein)] [chloroplast] + [GL0201] DG(18:1(9Z)/16:1(7Z)), prokaryotic [chloroplastMembrane] => holo-[acyl-carrier-protein] [chloroplast] + [GL0301] TG(18:1(9Z)/16:1(7Z)/18:1(9Z)) [plastoglobuli]
   Genes: ATAre_1_3G35650

9. phytyl ester synthase (PES_pg104_EXP_1), EC 2.3.1.-
   [FA0706] 18:1(9Z)-acp [Oleoyl-(acyl-carrier-protein)] [chloroplast] + [GL0201] DG(16:0/18:3(9Z,12Z,15Z)), eukaryotic [chloroplastMembrane] => holo-[acyl-carrier-protein] [chloroplast] + [GL0301] TG(16:0_18:1(9Z)_18:3(9Z,12Z,15Z)) [plastoglobuli]
   Genes: ATAre_1_1G50270

10. phytyl ester synthase (PES_pg104_EXP_2), EC 2.3.1.-
   [FA0706] 18:1(9Z)-acp [Oleoyl-(acyl-carrier-protein)] [chloroplast] + [GL0201] DG(16:0/18:3(9Z,12Z,15Z)), eukaryotic [chloroplastMembrane] => holo-[acyl-carrier-protein] [chloroplast] + [GL0301] TG(16:0_18:1(9Z)_18:3(9Z,12Z,15Z)) [plastoglobuli]
   Genes: ATAre_1_3G35650

11. phytyl ester synthase (PES_pg105_EXP_1), EC 2.3.1.-
   [FA0706] 18:1(9Z)-acp [Oleoyl-(acyl-carrier-protein)] [chloroplast] + [GL0201] DG(18:1(9Z)/16:2(7Z,10Z)), prokaryotic [chloroplastMembrane] => holo-[acyl-carrier-protein] [chloroplast] + [GL0301] TG(18:1(9Z)/16:2(7Z,10Z)/18:1(9Z)) [plastoglobuli]
   Genes: ATAre_1_1G50270

12. phytyl ester synthase (PES_pg105_EXP_2), EC 2.3.1.-
   [FA0706] 18:1(9Z)-acp [Oleoyl-(acyl-carrier-protein)] [chloroplast] + [GL0201] DG(18:1(9Z)/16:2(7Z,10Z)), prokaryotic [chloroplastMembrane] => holo-[acyl-carrier-protein] [chloroplast] + [GL0301] TG(18:1(9Z)/16:2(7Z,10Z)/18:1(9Z)) [plastoglobuli]
   Genes: ATAre_1_3G35650

13. phytyl ester synthase (PES_pg106_EXP_1), EC 2.3.1.-
   [FA0706] 18:1(9Z)-acp [Oleoyl-(acyl-carrier-protein)] [chloroplast] + [GL0201] DG(18:2(9Z,12Z)/16:1(7Z)), prokaryotic [chloroplastMembrane] => holo-[acyl-carrier-protein] [chloroplast] + [GL0301] TG(16:1(7Z)_18:1(9Z)_18:2(9Z,12Z)) [plastoglobuli]
   Genes: ATAre_1_1G50270

14. phytyl ester synthase (PES_pg106_EXP_2), EC 2.3.1.-
   [FA0706] 18:1(9Z)-acp [Oleoyl-(acyl-carrier-protein)] [chloroplast] + [GL0201] DG(18:2(9Z,12Z)/16:1(7Z)), prokaryotic [chloroplastMembrane] => holo-[acyl-carrier-protein] [chloroplast] + [GL0301] TG(16:1(7Z)_18:1(9Z)_18:2(9Z,12Z)) [plastoglobuli]
   Genes: ATAre_1_3G35650

15. phytyl ester synthase (PES_pg107_EXP_1), EC 2.3.1.-
   [FA0706] 18:1(9Z)-acp [Oleoyl-(acyl-carrier-protein)] [chloroplast] + [GL0201] DG(18:2(9Z,12Z)/16:2(7Z,10Z)), prokaryotic [chloroplastMembrane] => holo-[acyl-carrier-protein] [chloroplast] + [GL0301] TG(16:2(7Z,10Z)_18:1(9Z)_18:2(9Z,12Z)) [plastoglobuli]
   Genes: ATAre_1_1G50270

16. phytyl ester synthase (PES_pg107_EXP_2), EC 2.3.1.-
   [FA0706] 18:1(9Z)-acp [Oleoyl-(acyl-carrier-protein)] [chloroplast] + [GL0201] DG(18:2(9Z,12Z)/16:2(7Z,10Z)), prokaryotic [chloroplastMembrane] => holo-[acyl-carrier-protein] [chloroplast] + [GL0301] TG(16:2(7Z,10Z)_18:1(9Z)_18:2(9Z,12Z)) [plastoglobuli]
   Genes: ATAre_1_3G35650

17. phytyl ester synthase (PES_pg108_EXP_1), EC 2.3.1.-
   [FA0706] 18:1(9Z)-acp [Oleoyl-(acyl-carrier-protein)] [chloroplast] + [GL0201] DG(18:2(9Z,12Z)/16:3(7Z,10Z,13Z)), prokaryotic [chloroplastMembrane] => holo-[acyl-carrier-protein] [chloroplast] + [GL0301] TG(16:3(7Z,10Z,13Z)_18:1(9Z)_18:2(9Z,12Z)) [plastoglobuli]
   Genes: ATAre_1_1G50270

18. phytyl ester synthase (PES_pg108_EXP_2), EC 2.3.1.-
   [FA0706] 18:1(9Z)-acp [Oleoyl-(acyl-carrier-protein)] [chloroplast] + [GL0201] DG(18:2(9Z,12Z)/16:3(7Z,10Z,13Z)), prokaryotic [chloroplastMembrane] => holo-[acyl-carrier-protein] [chloroplast] + [GL0301] TG(16:3(7Z,10Z,13Z)_18:1(9Z)_18:2(9Z,12Z)) [plastoglobuli]
   Genes: ATAre_1_3G35650

19. phytyl ester synthase (PES_pg109_EXP_1), EC 2.3.1.-
   [FA0706] 18:1(9Z)-acp [Oleoyl-(acyl-carrier-protein)] [chloroplast] + [GL0201] DG(18:3(9Z,12Z,15Z)/16:2(7Z,10Z)), prokaryotic [chloroplastMembrane] => holo-[acyl-carrier-protein] [chloroplast] + [GL0301] TG(16:2(7Z,10Z)_18:1(9Z)_18:3(9Z,12Z,15Z)) [plastoglobuli]
   Genes: ATAre_1_1G50270

20. phytyl ester synthase (PES_pg109_EXP_2), EC 2.3.1.-
   [FA0706] 18:1(9Z)-acp [Oleoyl-(acyl-carrier-protein)] [chloroplast] + [GL0201] DG(18:3(9Z,12Z,15Z)/16:2(7Z,10Z)), prokaryotic [chloroplastMembrane] => holo-[acyl-carrier-protein] [chloroplast] + [GL0301] TG(16:2(7Z,10Z)_18:1(9Z)_18:3(9Z,12Z,15Z)) [plastoglobuli]
   Genes: ATAre_1_3G35650

21. phytyl ester synthase (PES_pg10_EXP_1), EC 2.3.1.-
   [FA0706] 16:0-acp [Hexadecanoyl-[acyl-carrier-protein]] [chloroplast] + [GL0201] DG(18:1(9Z)/16:2(7Z,10Z)), prokaryotic [chloroplastMembrane] => holo-[acyl-carrier-protein] [chloroplast] + [GL0301] TG(16:0_16:2(7Z,10Z)_18:1(9Z)) [plastoglobuli]
   Genes: ATAre_1_1G50270

22. phytyl ester synthase (PES_pg10_EXP_2), EC 2.3.1.-
   [FA0706] 16:0-acp [Hexadecanoyl-[acyl-carrier-protein]] [chloroplast] + [GL0201] DG(18:1(9Z)/16:2(7Z,10Z)), prokaryotic [chloroplastMembrane] => holo-[acyl-carrier-protein] [chloroplast] + [GL0301] TG(16:0_16:2(7Z,10Z)_18:1(9Z)) [plastoglobuli]
   Genes: ATAre_1_3G35650

23. phytyl ester synthase (PES_pg110_EXP_1), EC 2.3.1.-
   [FA0706] 18:1(9Z)-acp [Oleoyl-(acyl-carrier-protein)] [chloroplast] + [GL0201] DG(18:3(9Z,12Z,15Z)/16:3(7Z,10Z,13Z)), prokaryotic [chloroplastMembrane] => holo-[acyl-carrier-protein] [chloroplast] + [GL0301] TG(18:3(9Z,12Z,15Z)/16:3(7Z,10Z,13Z)/18:1(9Z)) [plastoglobuli]
   Genes: ATAre_1_1G50270

24. phytyl ester synthase (PES_pg110_EXP_2), EC 2.3.1.-
   [FA0706] 18:1(9Z)-acp [Oleoyl-(acyl-carrier-protein)] [chloroplast] + [GL0201] DG(18:3(9Z,12Z,15Z)/16:3(7Z,10Z,13Z)), prokaryotic [chloroplastMembrane] => holo-[acyl-carrier-protein] [chloroplast] + [GL0301] TG(18:3(9Z,12Z,15Z)/16:3(7Z,10Z,13Z)/18:1(9Z)) [plastoglobuli]
   Genes: ATAre_1_3G35650

25. phytyl ester synthase (PES_pg111_EXP_1), EC 2.3.1.-
   [FA0706] 18:1(9Z)-acp [Oleoyl-(acyl-carrier-protein)] [chloroplast] + [GL0201] DG(18:1(9Z)_18:2(9Z,12Z)) [chloroplastMembrane] => holo-[acyl-carrier-protein] [chloroplast] + [GL0301] TG(18:1(9Z)/18:2(9Z,12Z)/18:1(9Z)) [plastoglobuli]
   Genes: ATAre_1_1G50270

26. phytyl ester synthase (PES_pg111_EXP_2), EC 2.3.1.-
   [FA0706] 18:1(9Z)-acp [Oleoyl-(acyl-carrier-protein)] [chloroplast] + [GL0201] DG(18:1(9Z)_18:2(9Z,12Z)) [chloroplastMembrane] => holo-[acyl-carrier-protein] [chloroplast] + [GL0301] TG(18:1(9Z)/18:2(9Z,12Z)/18:1(9Z)) [plastoglobuli]
   Genes: ATAre_1_3G35650

27. phytyl ester synthase (PES_pg112_EXP_1), EC 2.3.1.-
   [FA0706] 18:1(9Z)-acp [Oleoyl-(acyl-carrier-protein)] [chloroplast] + [GL0201] DG(18:2(9Z,12Z)/18:2(9Z,12Z)) [chloroplastMembrane] => holo-[acyl-carrier-protein] [chloroplast] + [GL0301] TG(18:1(9Z)_18:2(9Z,12Z)_18:2(9Z,12Z)) [plastoglobuli]
   Genes: ATAre_1_1G50270

28. phytyl ester synthase (PES_pg112_EXP_2), EC 2.3.1.-
   [FA0706] 18:1(9Z)-acp [Oleoyl-(acyl-carrier-protein)] [chloroplast] + [GL0201] DG(18:2(9Z,12Z)/18:2(9Z,12Z)) [chloroplastMembrane] => holo-[acyl-carrier-protein] [chloroplast] + [GL0301] TG(18:1(9Z)_18:2(9Z,12Z)_18:2(9Z,12Z)) [plastoglobuli]
   Genes: ATAre_1_3G35650

29. phytyl ester synthase (PES_pg113_EXP_1), EC 2.3.1.-
   [FA0706] 18:1(9Z)-acp [Oleoyl-(acyl-carrier-protein)] [chloroplast] + [GL0201] DG(18:2(9Z,12Z)_18:3(9Z,12Z,15Z)) [chloroplastMembrane] => holo-[acyl-carrier-protein] [chloroplast] + [GL0301] TG(18:1(9Z)_18:2(9Z,12Z)_18:3(9Z,12Z,15Z)) [plastoglobuli]
   Genes: ATAre_1_1G50270

30. phytyl ester synthase (PES_pg113_EXP_2), EC 2.3.1.-
   [FA0706] 18:1(9Z)-acp [Oleoyl-(acyl-carrier-protein)] [chloroplast] + [GL0201] DG(18:2(9Z,12Z)_18:3(9Z,12Z,15Z)) [chloroplastMembrane] => holo-[acyl-carrier-protein] [chloroplast] + [GL0301] TG(18:1(9Z)_18:2(9Z,12Z)_18:3(9Z,12Z,15Z)) [plastoglobuli]
   Genes: ATAre_1_3G35650

31. phytyl ester synthase (PES_pg114_EXP_1), EC 2.3.1.-
   [FA0706] 18:1(9Z)-acp [Oleoyl-(acyl-carrier-protein)] [chloroplast] + [GL0201] DG(18:3(9Z,12Z,15Z)/18:3(9Z,12Z,15Z)) [chloroplastMembrane] => holo-[acyl-carrier-protein] [chloroplast] + [GL0301] TG(18:3(9Z,12Z,15Z)/18:3(9Z,12Z,15Z)/18:1(9Z)) [plastoglobuli]
   Genes: ATAre_1_1G50270

32. phytyl ester synthase (PES_pg114_EXP_2), EC 2.3.1.-
   [FA0706] 18:1(9Z)-acp [Oleoyl-(acyl-carrier-protein)] [chloroplast] + [GL0201] DG(18:3(9Z,12Z,15Z)/18:3(9Z,12Z,15Z)) [chloroplastMembrane] => holo-[acyl-carrier-protein] [chloroplast] + [GL0301] TG(18:3(9Z,12Z,15Z)/18:3(9Z,12Z,15Z)/18:1(9Z)) [plastoglobuli]
   Genes: ATAre_1_3G35650

33. phytyl ester synthase (PES_pg115_EXP_1), EC 2.3.1.-
   [FA0705] CoA 18:2(9Z,12Z) [Linoleoyl-CoA] [chloroplastMembrane] + [GL0201] DG(16:0/16:0) [chloroplastMembrane] => CoA [chloroplast] + [GL0301] TG(16:0/16:0/18:2(9Z,12Z)) [plastoglobuli]
   Genes: ATAre_1_1G50270

34. phytyl ester synthase (PES_pg115_EXP_2), EC 2.3.1.-
   [FA0705] CoA 18:2(9Z,12Z) [Linoleoyl-CoA] [chloroplastMembrane] + [GL0201] DG(16:0/16:0) [chloroplastMembrane] => CoA [chloroplast] + [GL0301] TG(16:0/16:0/18:2(9Z,12Z)) [plastoglobuli]
   Genes: ATAre_1_3G35650

35. phytyl ester synthase (PES_pg116_EXP_1), EC 2.3.1.-
   [FA0705] CoA 18:2(9Z,12Z) [Linoleoyl-CoA] [chloroplastMembrane] + [GL0201] DG(16:1(7Z)_16:0) [chloroplastMembrane] => CoA [chloroplast] + [GL0301] TG(16:0_16:1(7Z)_18:2(9Z,12Z)) [plastoglobuli]
   Genes: ATAre_1_1G50270

36. phytyl ester synthase (PES_pg116_EXP_2), EC 2.3.1.-
   [FA0705] CoA 18:2(9Z,12Z) [Linoleoyl-CoA] [chloroplastMembrane] + [GL0201] DG(16:1(7Z)_16:0) [chloroplastMembrane] => CoA [chloroplast] + [GL0301] TG(16:0_16:1(7Z)_18:2(9Z,12Z)) [plastoglobuli]
   Genes: ATAre_1_3G35650

37. phytyl ester synthase (PES_pg117_EXP_1), EC 2.3.1.-
   [FA0705] CoA 18:2(9Z,12Z) [Linoleoyl-CoA] [chloroplastMembrane] + [GL0201] DG(16:1(7Z)/16:1(7Z)) [chloroplastMembrane] => CoA [chloroplast] + [GL0301] TG(16:1(7Z)_16:1(7Z)_18:2(9Z,12Z)) [plastoglobuli]
   Genes: ATAre_1_1G50270

38. phytyl ester synthase (PES_pg117_EXP_2), EC 2.3.1.-
   [FA0705] CoA 18:2(9Z,12Z) [Linoleoyl-CoA] [chloroplastMembrane] + [GL0201] DG(16:1(7Z)/16:1(7Z)) [chloroplastMembrane] => CoA [chloroplast] + [GL0301] TG(16:1(7Z)_16:1(7Z)_18:2(9Z,12Z)) [plastoglobuli]
   Genes: ATAre_1_3G35650

39. phytyl ester synthase (PES_pg118_EXP_1), EC 2.3.1.-
   [FA0705] CoA 18:2(9Z,12Z) [Linoleoyl-CoA] [chloroplastMembrane] + [GL0201] DG(16:1(7Z)_16:2(7Z,10Z)) [chloroplastMembrane] => CoA [chloroplast] + [GL0301] TG(16:1(7Z)_16:2(7Z,10Z)_18:2(9Z,12Z)) [plastoglobuli]
   Genes: ATAre_1_1G50270

40. phytyl ester synthase (PES_pg118_EXP_2), EC 2.3.1.-
   [FA0705] CoA 18:2(9Z,12Z) [Linoleoyl-CoA] [chloroplastMembrane] + [GL0201] DG(16:1(7Z)_16:2(7Z,10Z)) [chloroplastMembrane] => CoA [chloroplast] + [GL0301] TG(16:1(7Z)_16:2(7Z,10Z)_18:2(9Z,12Z)) [plastoglobuli]
   Genes: ATAre_1_3G35650

41. phytyl ester synthase (PES_pg119_EXP_1), EC 2.3.1.-
   [FA0705] CoA 18:2(9Z,12Z) [Linoleoyl-CoA] [chloroplastMembrane] + [GL0201] DG(16:2(7Z,10Z)/16:2(7Z,10Z)) [chloroplastMembrane] => CoA [chloroplast] + [GL0301] TG(16:2(7Z,10Z)_16:2(7Z,10Z)_18:2(9Z,12Z)) [plastoglobuli]
   Genes: ATAre_1_1G50270

42. phytyl ester synthase (PES_pg119_EXP_2), EC 2.3.1.-
   [FA0705] CoA 18:2(9Z,12Z) [Linoleoyl-CoA] [chloroplastMembrane] + [GL0201] DG(16:2(7Z,10Z)/16:2(7Z,10Z)) [chloroplastMembrane] => CoA [chloroplast] + [GL0301] TG(16:2(7Z,10Z)_16:2(7Z,10Z)_18:2(9Z,12Z)) [plastoglobuli]
   Genes: ATAre_1_3G35650

43. phytyl ester synthase (PES_pg11_EXP_1), EC 2.3.1.-
   [FA0706] 16:0-acp [Hexadecanoyl-[acyl-carrier-protein]] [chloroplast] + [GL0201] DG(18:2(9Z,12Z)/16:1(7Z)), prokaryotic [chloroplastMembrane] => holo-[acyl-carrier-protein] [chloroplast] + [GL0301] TG(16:0_16:1(7Z)_18:2(9Z,12Z)) [plastoglobuli]
   Genes: ATAre_1_1G50270

44. phytyl ester synthase (PES_pg11_EXP_2), EC 2.3.1.-
   [FA0706] 16:0-acp [Hexadecanoyl-[acyl-carrier-protein]] [chloroplast] + [GL0201] DG(18:2(9Z,12Z)/16:1(7Z)), prokaryotic [chloroplastMembrane] => holo-[acyl-carrier-protein] [chloroplast] + [GL0301] TG(16:0_16:1(7Z)_18:2(9Z,12Z)) [plastoglobuli]
   Genes: ATAre_1_3G35650

45. phytyl ester synthase (PES_pg120_EXP_1), EC 2.3.1.-
   [FA0705] CoA 18:2(9Z,12Z) [Linoleoyl-CoA] [chloroplastMembrane] + [GL0201] DG(16:2(7Z,10Z)/16:3(7Z,10Z,13Z)) [chloroplastMembrane] => CoA [chloroplast] + [GL0301] TG(16:2(7Z,10Z)_16:3(7Z,10Z,13Z)_18:2(9Z,12Z)) [plastoglobuli]
   Genes: ATAre_1_1G50270

46. phytyl ester synthase (PES_pg120_EXP_2), EC 2.3.1.-
   [FA0705] CoA 18:2(9Z,12Z) [Linoleoyl-CoA] [chloroplastMembrane] + [GL0201] DG(16:2(7Z,10Z)/16:3(7Z,10Z,13Z)) [chloroplastMembrane] => CoA [chloroplast] + [GL0301] TG(16:2(7Z,10Z)_16:3(7Z,10Z,13Z)_18:2(9Z,12Z)) [plastoglobuli]
   Genes: ATAre_1_3G35650

47. phytyl ester synthase (PES_pg121_EXP_1), EC 2.3.1.-
   [FA0705] CoA 18:2(9Z,12Z) [Linoleoyl-CoA] [chloroplastMembrane] + [GL0201] DG(18:1(9Z)/16:0), prokaryotic [chloroplastMembrane] => CoA [chloroplast] + [GL0301] TG(16:0_18:1(9Z)_18:2(9Z,12Z)) [plastoglobuli]
   Genes: ATAre_1_1G50270

48. phytyl ester synthase (PES_pg121_EXP_2), EC 2.3.1.-
   [FA0705] CoA 18:2(9Z,12Z) [Linoleoyl-CoA] [chloroplastMembrane] + [GL0201] DG(18:1(9Z)/16:0), prokaryotic [chloroplastMembrane] => CoA [chloroplast] + [GL0301] TG(16:0_18:1(9Z)_18:2(9Z,12Z)) [plastoglobuli]
   Genes: ATAre_1_3G35650

49. phytyl ester synthase (PES_pg122_EXP_1), EC 2.3.1.-
   [FA0705] CoA 18:2(9Z,12Z) [Linoleoyl-CoA] [chloroplastMembrane] + [GL0201] DG(18:1(9Z)/16:1(7Z)), prokaryotic [chloroplastMembrane] => CoA [chloroplast] + [GL0301] TG(16:1(7Z)_18:1(9Z)_18:2(9Z,12Z)) [plastoglobuli]
   Genes: ATAre_1_1G50270

50. phytyl ester synthase (PES_pg122_EXP_2), EC 2.3.1.-
   [FA0705] CoA 18:2(9Z,12Z) [Linoleoyl-CoA] [chloroplastMembrane] + [GL0201] DG(18:1(9Z)/16:1(7Z)), prokaryotic [chloroplastMembrane] => CoA [chloroplast] + [GL0301] TG(16:1(7Z)_18:1(9Z)_18:2(9Z,12Z)) [plastoglobuli]
   Genes: ATAre_1_3G35650

51. phytyl ester synthase (PES_pg123_EXP_1), EC 2.3.1.-
   [FA0705] CoA 18:2(9Z,12Z) [Linoleoyl-CoA] [chloroplastMembrane] + [GL0201] DG(16:0/18:3(9Z,12Z,15Z)), eukaryotic [chloroplastMembrane] => CoA [chloroplast] + [GL0301] TG(16:0_18:2(9Z,12Z)_18:3(9Z,12Z,15Z)) [plastoglobuli]
   Genes: ATAre_1_1G50270

52. phytyl ester synthase (PES_pg123_EXP_2), EC 2.3.1.-
   [FA0705] CoA 18:2(9Z,12Z) [Linoleoyl-CoA] [chloroplastMembrane] + [GL0201] DG(16:0/18:3(9Z,12Z,15Z)), eukaryotic [chloroplastMembrane] => CoA [chloroplast] + [GL0301] TG(16:0_18:2(9Z,12Z)_18:3(9Z,12Z,15Z)) [plastoglobuli]
   Genes: ATAre_1_3G35650

53. phytyl ester synthase (PES_pg124_EXP_1), EC 2.3.1.-
   [FA0705] CoA 18:2(9Z,12Z) [Linoleoyl-CoA] [chloroplastMembrane] + [GL0201] DG(18:1(9Z)/16:2(7Z,10Z)), prokaryotic [chloroplastMembrane] => CoA [chloroplast] + [GL0301] TG(16:2(7Z,10Z)_18:1(9Z)_18:2(9Z,12Z)) [plastoglobuli]
   Genes: ATAre_1_1G50270

54. phytyl ester synthase (PES_pg124_EXP_2), EC 2.3.1.-
   [FA0705] CoA 18:2(9Z,12Z) [Linoleoyl-CoA] [chloroplastMembrane] + [GL0201] DG(18:1(9Z)/16:2(7Z,10Z)), prokaryotic [chloroplastMembrane] => CoA [chloroplast] + [GL0301] TG(16:2(7Z,10Z)_18:1(9Z)_18:2(9Z,12Z)) [plastoglobuli]
   Genes: ATAre_1_3G35650

55. phytyl ester synthase (PES_pg125_EXP_1), EC 2.3.1.-
   [FA0705] CoA 18:2(9Z,12Z) [Linoleoyl-CoA] [chloroplastMembrane] + [GL0201] DG(18:2(9Z,12Z)/16:1(7Z)), prokaryotic [chloroplastMembrane] => CoA [chloroplast] + [GL0301] TG(16:1(7Z)_18:2(9Z,12Z)_18:2(9Z,12Z)) [plastoglobuli]
   Genes: ATAre_1_1G50270

56. phytyl ester synthase (PES_pg125_EXP_2), EC 2.3.1.-
   [FA0705] CoA 18:2(9Z,12Z) [Linoleoyl-CoA] [chloroplastMembrane] + [GL0201] DG(18:2(9Z,12Z)/16:1(7Z)), prokaryotic [chloroplastMembrane] => CoA [chloroplast] + [GL0301] TG(16:1(7Z)_18:2(9Z,12Z)_18:2(9Z,12Z)) [plastoglobuli]
   Genes: ATAre_1_3G35650

57. phytyl ester synthase (PES_pg126_EXP_1), EC 2.3.1.-
   [FA0705] CoA 18:2(9Z,12Z) [Linoleoyl-CoA] [chloroplastMembrane] + [GL0201] DG(18:2(9Z,12Z)/16:2(7Z,10Z)), prokaryotic [chloroplastMembrane] => CoA [chloroplast] + [GL0301] TG(16:2(7Z,10Z)_18:2(9Z,12Z)_18:2(9Z,12Z)) [plastoglobuli]
   Genes: ATAre_1_1G50270

58. phytyl ester synthase (PES_pg126_EXP_2), EC 2.3.1.-
   [FA0705] CoA 18:2(9Z,12Z) [Linoleoyl-CoA] [chloroplastMembrane] + [GL0201] DG(18:2(9Z,12Z)/16:2(7Z,10Z)), prokaryotic [chloroplastMembrane] => CoA [chloroplast] + [GL0301] TG(16:2(7Z,10Z)_18:2(9Z,12Z)_18:2(9Z,12Z)) [plastoglobuli]
   Genes: ATAre_1_3G35650

59. phytyl ester synthase (PES_pg127_EXP_1), EC 2.3.1.-
   [FA0705] CoA 18:2(9Z,12Z) [Linoleoyl-CoA] [chloroplastMembrane] + [GL0201] DG(18:2(9Z,12Z)/16:3(7Z,10Z,13Z)), prokaryotic [chloroplastMembrane] => CoA [chloroplast] + [GL0301] TG(16:3(7Z,10Z,13Z)_18:2(9Z,12Z)_18:2(9Z,12Z)) [plastoglobuli]
   Genes: ATAre_1_1G50270

60. phytyl ester synthase (PES_pg127_EXP_2), EC 2.3.1.-
   [FA0705] CoA 18:2(9Z,12Z) [Linoleoyl-CoA] [chloroplastMembrane] + [GL0201] DG(18:2(9Z,12Z)/16:3(7Z,10Z,13Z)), prokaryotic [chloroplastMembrane] => CoA [chloroplast] + [GL0301] TG(16:3(7Z,10Z,13Z)_18:2(9Z,12Z)_18:2(9Z,12Z)) [plastoglobuli]
   Genes: ATAre_1_3G35650

61. phytyl ester synthase (PES_pg128_EXP_1), EC 2.3.1.-
   [FA0705] CoA 18:2(9Z,12Z) [Linoleoyl-CoA] [chloroplastMembrane] + [GL0201] DG(18:3(9Z,12Z,15Z)/16:2(7Z,10Z)), prokaryotic [chloroplastMembrane] => CoA [chloroplast] + [GL0301] TG(16:2(7Z,10Z)_18:2(9Z,12Z)_18:3(9Z,12Z,15Z)) [plastoglobuli]
   Genes: ATAre_1_1G50270

62. phytyl ester synthase (PES_pg128_EXP_2), EC 2.3.1.-
   [FA0705] CoA 18:2(9Z,12Z) [Linoleoyl-CoA] [chloroplastMembrane] + [GL0201] DG(18:3(9Z,12Z,15Z)/16:2(7Z,10Z)), prokaryotic [chloroplastMembrane] => CoA [chloroplast] + [GL0301] TG(16:2(7Z,10Z)_18:2(9Z,12Z)_18:3(9Z,12Z,15Z)) [plastoglobuli]
   Genes: ATAre_1_3G35650

63. phytyl ester synthase (PES_pg129_EXP_1), EC 2.3.1.-
   [FA0705] CoA 18:2(9Z,12Z) [Linoleoyl-CoA] [chloroplastMembrane] + [GL0201] DG(18:3(9Z,12Z,15Z)/16:3(7Z,10Z,13Z)), prokaryotic [chloroplastMembrane] => CoA [chloroplast] + [GL0301] TG(16:3(7Z,10Z,13Z)_18:2(9Z,12Z)_18:3(9Z,12Z,15Z)) [plastoglobuli]
   Genes: ATAre_1_1G50270

64. phytyl ester synthase (PES_pg129_EXP_2), EC 2.3.1.-
   [FA0705] CoA 18:2(9Z,12Z) [Linoleoyl-CoA] [chloroplastMembrane] + [GL0201] DG(18:3(9Z,12Z,15Z)/16:3(7Z,10Z,13Z)), prokaryotic [chloroplastMembrane] => CoA [chloroplast] + [GL0301] TG(16:3(7Z,10Z,13Z)_18:2(9Z,12Z)_18:3(9Z,12Z,15Z)) [plastoglobuli]
   Genes: ATAre_1_3G35650

65. phytyl ester synthase (PES_pg12_EXP_1), EC 2.3.1.-
   [FA0706] 16:0-acp [Hexadecanoyl-[acyl-carrier-protein]] [chloroplast] + [GL0201] DG(18:2(9Z,12Z)/16:2(7Z,10Z)), prokaryotic [chloroplastMembrane] => holo-[acyl-carrier-protein] [chloroplast] + [GL0301] TG(18:2(9Z,12Z)/16:2(7Z,10Z)/16:0) [plastoglobuli]
   Genes: ATAre_1_1G50270

66. phytyl ester synthase (PES_pg12_EXP_2), EC 2.3.1.-
   [FA0706] 16:0-acp [Hexadecanoyl-[acyl-carrier-protein]] [chloroplast] + [GL0201] DG(18:2(9Z,12Z)/16:2(7Z,10Z)), prokaryotic [chloroplastMembrane] => holo-[acyl-carrier-protein] [chloroplast] + [GL0301] TG(18:2(9Z,12Z)/16:2(7Z,10Z)/16:0) [plastoglobuli]
   Genes: ATAre_1_3G35650

67. phytyl ester synthase (PES_pg130_EXP_1), EC 2.3.1.-
   [FA0705] CoA 18:2(9Z,12Z) [Linoleoyl-CoA] [chloroplastMembrane] + [GL0201] DG(18:1(9Z)_18:2(9Z,12Z)) [chloroplastMembrane] => CoA [chloroplast] + [GL0301] TG(18:1(9Z)_18:2(9Z,12Z)_18:2(9Z,12Z)) [plastoglobuli]
   Genes: ATAre_1_1G50270

68. phytyl ester synthase (PES_pg130_EXP_2), EC 2.3.1.-
   [FA0705] CoA 18:2(9Z,12Z) [Linoleoyl-CoA] [chloroplastMembrane] + [GL0201] DG(18:1(9Z)_18:2(9Z,12Z)) [chloroplastMembrane] => CoA [chloroplast] + [GL0301] TG(18:1(9Z)_18:2(9Z,12Z)_18:2(9Z,12Z)) [plastoglobuli]
   Genes: ATAre_1_3G35650

69. phytyl ester synthase (PES_pg131_EXP_1), EC 2.3.1.-
   [FA0705] CoA 18:2(9Z,12Z) [Linoleoyl-CoA] [chloroplastMembrane] + [GL0201] DG(18:2(9Z,12Z)/18:2(9Z,12Z)) [chloroplastMembrane] => CoA [chloroplast] + [GL0301] TG(18:2(9Z,12Z)/18:2(9Z,12Z)/18:2(9Z,12Z)) [plastoglobuli]
   Genes: ATAre_1_1G50270

70. phytyl ester synthase (PES_pg131_EXP_2), EC 2.3.1.-
   [FA0705] CoA 18:2(9Z,12Z) [Linoleoyl-CoA] [chloroplastMembrane] + [GL0201] DG(18:2(9Z,12Z)/18:2(9Z,12Z)) [chloroplastMembrane] => CoA [chloroplast] + [GL0301] TG(18:2(9Z,12Z)/18:2(9Z,12Z)/18:2(9Z,12Z)) [plastoglobuli]
   Genes: ATAre_1_3G35650

71. phytyl ester synthase (PES_pg132_EXP_1), EC 2.3.1.-
   [FA0705] CoA 18:2(9Z,12Z) [Linoleoyl-CoA] [chloroplastMembrane] + [GL0201] DG(18:2(9Z,12Z)_18:3(9Z,12Z,15Z)) [chloroplastMembrane] => CoA [chloroplast] + [GL0301] TG(18:2(9Z,12Z)_18:2(9Z,12Z)_18:3(9Z,12Z,15Z)) [plastoglobuli]
   Genes: ATAre_1_1G50270

72. phytyl ester synthase (PES_pg132_EXP_2), EC 2.3.1.-
   [FA0705] CoA 18:2(9Z,12Z) [Linoleoyl-CoA] [chloroplastMembrane] + [GL0201] DG(18:2(9Z,12Z)_18:3(9Z,12Z,15Z)) [chloroplastMembrane] => CoA [chloroplast] + [GL0301] TG(18:2(9Z,12Z)_18:2(9Z,12Z)_18:3(9Z,12Z,15Z)) [plastoglobuli]
   Genes: ATAre_1_3G35650

73. phytyl ester synthase (PES_pg133_EXP_1), EC 2.3.1.-
   [FA0705] CoA 18:2(9Z,12Z) [Linoleoyl-CoA] [chloroplastMembrane] + [GL0201] DG(18:3(9Z,12Z,15Z)/18:3(9Z,12Z,15Z)) [chloroplastMembrane] => CoA [chloroplast] + [GL0301] TG(18:2(9Z,12Z)_18:3(9Z,12Z,15Z)_18:3(9Z,12Z,15Z)) [plastoglobuli]
   Genes: ATAre_1_1G50270

74. phytyl ester synthase (PES_pg133_EXP_2), EC 2.3.1.-
   [FA0705] CoA 18:2(9Z,12Z) [Linoleoyl-CoA] [chloroplastMembrane] + [GL0201] DG(18:3(9Z,12Z,15Z)/18:3(9Z,12Z,15Z)) [chloroplastMembrane] => CoA [chloroplast] + [GL0301] TG(18:2(9Z,12Z)_18:3(9Z,12Z,15Z)_18:3(9Z,12Z,15Z)) [plastoglobuli]
   Genes: ATAre_1_3G35650

75. phytyl ester synthase (PES_pg134_EXP_1), EC 2.3.1.-
   [FA0705] CoA 18:3(9Z,12Z,15Z) [Linolenoyl-CoA] [chloroplastMembrane] + [GL0201] DG(16:0/16:0) [chloroplastMembrane] => CoA [chloroplast] + [GL0301] TG(16:0_16:0_18:3(9Z,12Z,15Z)) [plastoglobuli]
   Genes: ATAre_1_1G50270

76. phytyl ester synthase (PES_pg134_EXP_2), EC 2.3.1.-
   [FA0705] CoA 18:3(9Z,12Z,15Z) [Linolenoyl-CoA] [chloroplastMembrane] + [GL0201] DG(16:0/16:0) [chloroplastMembrane] => CoA [chloroplast] + [GL0301] TG(16:0_16:0_18:3(9Z,12Z,15Z)) [plastoglobuli]
   Genes: ATAre_1_3G35650

77. phytyl ester synthase (PES_pg135_EXP_1), EC 2.3.1.-
   [FA0705] CoA 18:3(9Z,12Z,15Z) [Linolenoyl-CoA] [chloroplastMembrane] + [GL0201] DG(16:1(7Z)_16:0) [chloroplastMembrane] => CoA [chloroplast] + [GL0301] TG(16:0_16:1(7Z)_18:3(9Z,12Z,15Z)) [plastoglobuli]
   Genes: ATAre_1_1G50270

78. phytyl ester synthase (PES_pg135_EXP_2), EC 2.3.1.-
   [FA0705] CoA 18:3(9Z,12Z,15Z) [Linolenoyl-CoA] [chloroplastMembrane] + [GL0201] DG(16:1(7Z)_16:0) [chloroplastMembrane] => CoA [chloroplast] + [GL0301] TG(16:0_16:1(7Z)_18:3(9Z,12Z,15Z)) [plastoglobuli]
   Genes: ATAre_1_3G35650

79. phytyl ester synthase (PES_pg136_EXP_1), EC 2.3.1.-
   [FA0705] CoA 18:3(9Z,12Z,15Z) [Linolenoyl-CoA] [chloroplastMembrane] + [GL0201] DG(16:1(7Z)/16:1(7Z)) [chloroplastMembrane] => CoA [chloroplast] + [GL0301] TG(16:1(7Z)/16:1(7Z)/18:3(9Z,12Z,15Z)) [plastoglobuli]
   Genes: ATAre_1_1G50270

80. phytyl ester synthase (PES_pg136_EXP_2), EC 2.3.1.-
   [FA0705] CoA 18:3(9Z,12Z,15Z) [Linolenoyl-CoA] [chloroplastMembrane] + [GL0201] DG(16:1(7Z)/16:1(7Z)) [chloroplastMembrane] => CoA [chloroplast] + [GL0301] TG(16:1(7Z)/16:1(7Z)/18:3(9Z,12Z,15Z)) [plastoglobuli]
   Genes: ATAre_1_3G35650

81. phytyl ester synthase (PES_pg137_EXP_1), EC 2.3.1.-
   [FA0705] CoA 18:3(9Z,12Z,15Z) [Linolenoyl-CoA] [chloroplastMembrane] + [GL0201] DG(16:1(7Z)_16:2(7Z,10Z)) [chloroplastMembrane] => CoA [chloroplast] + [GL0301] TG(16:1(7Z)_16:2(7Z,10Z)_18:3(9Z,12Z,15Z)) [plastoglobuli]
   Genes: ATAre_1_1G50270

82. phytyl ester synthase (PES_pg137_EXP_2), EC 2.3.1.-
   [FA0705] CoA 18:3(9Z,12Z,15Z) [Linolenoyl-CoA] [chloroplastMembrane] + [GL0201] DG(16:1(7Z)_16:2(7Z,10Z)) [chloroplastMembrane] => CoA [chloroplast] + [GL0301] TG(16:1(7Z)_16:2(7Z,10Z)_18:3(9Z,12Z,15Z)) [plastoglobuli]
   Genes: ATAre_1_3G35650

83. phytyl ester synthase (PES_pg138_EXP_1), EC 2.3.1.-
   [FA0705] CoA 18:3(9Z,12Z,15Z) [Linolenoyl-CoA] [chloroplastMembrane] + [GL0201] DG(16:2(7Z,10Z)/16:2(7Z,10Z)) [chloroplastMembrane] => CoA [chloroplast] + [GL0301] TG(16:2(7Z,10Z)_16:2(7Z,10Z)_18:3(9Z,12Z,15Z)) [plastoglobuli]
   Genes: ATAre_1_1G50270

84. phytyl ester synthase (PES_pg138_EXP_2), EC 2.3.1.-
   [FA0705] CoA 18:3(9Z,12Z,15Z) [Linolenoyl-CoA] [chloroplastMembrane] + [GL0201] DG(16:2(7Z,10Z)/16:2(7Z,10Z)) [chloroplastMembrane] => CoA [chloroplast] + [GL0301] TG(16:2(7Z,10Z)_16:2(7Z,10Z)_18:3(9Z,12Z,15Z)) [plastoglobuli]
   Genes: ATAre_1_3G35650

85. phytyl ester synthase (PES_pg139_EXP_1), EC 2.3.1.-
   [FA0705] CoA 18:3(9Z,12Z,15Z) [Linolenoyl-CoA] [chloroplastMembrane] + [GL0201] DG(16:2(7Z,10Z)/16:3(7Z,10Z,13Z)) [chloroplastMembrane] => CoA [chloroplast] + [GL0301] TG(16:2(7Z,10Z)_16:3(7Z,10Z,13Z)_18:3(9Z,12Z,15Z)) [plastoglobuli]
   Genes: ATAre_1_1G50270

86. phytyl ester synthase (PES_pg139_EXP_2), EC 2.3.1.-
   [FA0705] CoA 18:3(9Z,12Z,15Z) [Linolenoyl-CoA] [chloroplastMembrane] + [GL0201] DG(16:2(7Z,10Z)/16:3(7Z,10Z,13Z)) [chloroplastMembrane] => CoA [chloroplast] + [GL0301] TG(16:2(7Z,10Z)_16:3(7Z,10Z,13Z)_18:3(9Z,12Z,15Z)) [plastoglobuli]
   Genes: ATAre_1_3G35650

87. phytyl ester synthase (PES_pg13_EXP_1), EC 2.3.1.-
   [FA0706] 16:0-acp [Hexadecanoyl-[acyl-carrier-protein]] [chloroplast] + [GL0201] DG(18:2(9Z,12Z)/16:3(7Z,10Z,13Z)), prokaryotic [chloroplastMembrane] => holo-[acyl-carrier-protein] [chloroplast] + [GL0301] TG(18:2(9Z,12Z)/16:3(7Z,10Z,13Z)/16:0) [plastoglobuli]
   Genes: ATAre_1_1G50270

88. phytyl ester synthase (PES_pg13_EXP_2), EC 2.3.1.-
   [FA0706] 16:0-acp [Hexadecanoyl-[acyl-carrier-protein]] [chloroplast] + [GL0201] DG(18:2(9Z,12Z)/16:3(7Z,10Z,13Z)), prokaryotic [chloroplastMembrane] => holo-[acyl-carrier-protein] [chloroplast] + [GL0301] TG(18:2(9Z,12Z)/16:3(7Z,10Z,13Z)/16:0) [plastoglobuli]
   Genes: ATAre_1_3G35650

89. phytyl ester synthase (PES_pg140_EXP_1), EC 2.3.1.-
   [FA0705] CoA 18:3(9Z,12Z,15Z) [Linolenoyl-CoA] [chloroplastMembrane] + [GL0201] DG(18:1(9Z)/16:0), prokaryotic [chloroplastMembrane] => CoA [chloroplast] + [GL0301] TG(16:0_18:1(9Z)_18:3(9Z,12Z,15Z)) [plastoglobuli]
   Genes: ATAre_1_1G50270

90. phytyl ester synthase (PES_pg140_EXP_2), EC 2.3.1.-
   [FA0705] CoA 18:3(9Z,12Z,15Z) [Linolenoyl-CoA] [chloroplastMembrane] + [GL0201] DG(18:1(9Z)/16:0), prokaryotic [chloroplastMembrane] => CoA [chloroplast] + [GL0301] TG(16:0_18:1(9Z)_18:3(9Z,12Z,15Z)) [plastoglobuli]
   Genes: ATAre_1_3G35650

91. phytyl ester synthase (PES_pg141_EXP_1), EC 2.3.1.-
   [FA0705] CoA 18:3(9Z,12Z,15Z) [Linolenoyl-CoA] [chloroplastMembrane] + [GL0201] DG(18:1(9Z)/16:1(7Z)), prokaryotic [chloroplastMembrane] => CoA [chloroplast] + [GL0301] TG(18:1(9Z)/16:1(7Z)/18:3(9Z,12Z,15Z)) [plastoglobuli]
   Genes: ATAre_1_1G50270

92. phytyl ester synthase (PES_pg141_EXP_2), EC 2.3.1.-
   [FA0705] CoA 18:3(9Z,12Z,15Z) [Linolenoyl-CoA] [chloroplastMembrane] + [GL0201] DG(18:1(9Z)/16:1(7Z)), prokaryotic [chloroplastMembrane] => CoA [chloroplast] + [GL0301] TG(18:1(9Z)/16:1(7Z)/18:3(9Z,12Z,15Z)) [plastoglobuli]
   Genes: ATAre_1_3G35650

93. phytyl ester synthase (PES_pg142_EXP_1), EC 2.3.1.-
   [FA0705] CoA 18:3(9Z,12Z,15Z) [Linolenoyl-CoA] [chloroplastMembrane] + [GL0201] DG(16:0/18:3(9Z,12Z,15Z)), eukaryotic [chloroplastMembrane] => CoA [chloroplast] + [GL0301] TG(16:0_18:3(9Z,12Z,15Z)_18:3(9Z,12Z,15Z)) [plastoglobuli]
   Genes: ATAre_1_1G50270

94. phytyl ester synthase (PES_pg142_EXP_2), EC 2.3.1.-
   [FA0705] CoA 18:3(9Z,12Z,15Z) [Linolenoyl-CoA] [chloroplastMembrane] + [GL0201] DG(16:0/18:3(9Z,12Z,15Z)), eukaryotic [chloroplastMembrane] => CoA [chloroplast] + [GL0301] TG(16:0_18:3(9Z,12Z,15Z)_18:3(9Z,12Z,15Z)) [plastoglobuli]
   Genes: ATAre_1_3G35650

95. phytyl ester synthase (PES_pg143_EXP_1), EC 2.3.1.-
   [FA0705] CoA 18:3(9Z,12Z,15Z) [Linolenoyl-CoA] [chloroplastMembrane] + [GL0201] DG(18:1(9Z)/16:2(7Z,10Z)), prokaryotic [chloroplastMembrane] => CoA [chloroplast] + [GL0301] TG(16:2(7Z,10Z)_18:1(9Z)_18:3(9Z,12Z,15Z)) [plastoglobuli]
   Genes: ATAre_1_1G50270

96. phytyl ester synthase (PES_pg143_EXP_2), EC 2.3.1.-
   [FA0705] CoA 18:3(9Z,12Z,15Z) [Linolenoyl-CoA] [chloroplastMembrane] + [GL0201] DG(18:1(9Z)/16:2(7Z,10Z)), prokaryotic [chloroplastMembrane] => CoA [chloroplast] + [GL0301] TG(16:2(7Z,10Z)_18:1(9Z)_18:3(9Z,12Z,15Z)) [plastoglobuli]
   Genes: ATAre_1_3G35650

97. phytyl ester synthase (PES_pg144_EXP_1), EC 2.3.1.-
   [FA0705] CoA 18:3(9Z,12Z,15Z) [Linolenoyl-CoA] [chloroplastMembrane] + [GL0201] DG(18:2(9Z,12Z)/16:1(7Z)), prokaryotic [chloroplastMembrane] => CoA [chloroplast] + [GL0301] TG(16:1(7Z)_18:2(9Z,12Z)_18:3(9Z,12Z,15Z)) [plastoglobuli]
   Genes: ATAre_1_1G50270

98. phytyl ester synthase (PES_pg144_EXP_2), EC 2.3.1.-
   [FA0705] CoA 18:3(9Z,12Z,15Z) [Linolenoyl-CoA] [chloroplastMembrane] + [GL0201] DG(18:2(9Z,12Z)/16:1(7Z)), prokaryotic [chloroplastMembrane] => CoA [chloroplast] + [GL0301] TG(16:1(7Z)_18:2(9Z,12Z)_18:3(9Z,12Z,15Z)) [plastoglobuli]
   Genes: ATAre_1_3G35650

99. phytyl ester synthase (PES_pg145_EXP_1), EC 2.3.1.-
   [FA0705] CoA 18:3(9Z,12Z,15Z) [Linolenoyl-CoA] [chloroplastMembrane] + [GL0201] DG(18:2(9Z,12Z)/16:2(7Z,10Z)), prokaryotic [chloroplastMembrane] => CoA [chloroplast] + [GL0301] TG(16:2(7Z,10Z)_18:2(9Z,12Z)_18:3(9Z,12Z,15Z)) [plastoglobuli]
   Genes: ATAre_1_1G50270

100. phytyl ester synthase (PES_pg145_EXP_2), EC 2.3.1.-
   [FA0705] CoA 18:3(9Z,12Z,15Z) [Linolenoyl-CoA] [chloroplastMembrane] + [GL0201] DG(18:2(9Z,12Z)/16:2(7Z,10Z)), prokaryotic [chloroplastMembrane] => CoA [chloroplast] + [GL0301] TG(16:2(7Z,10Z)_18:2(9Z,12Z)_18:3(9Z,12Z,15Z)) [plastoglobuli]
   Genes: ATAre_1_3G35650

101. phytyl ester synthase (PES_pg146_EXP_1), EC 2.3.1.-
   [FA0705] CoA 18:3(9Z,12Z,15Z) [Linolenoyl-CoA] [chloroplastMembrane] + [GL0201] DG(18:2(9Z,12Z)/16:3(7Z,10Z,13Z)), prokaryotic [chloroplastMembrane] => CoA [chloroplast] + [GL0301] TG(16:3(7Z,10Z,13Z)_18:2(9Z,12Z)_18:3(9Z,12Z,15Z)) [plastoglobuli]
   Genes: ATAre_1_1G50270

102. phytyl ester synthase (PES_pg146_EXP_2), EC 2.3.1.-
   [FA0705] CoA 18:3(9Z,12Z,15Z) [Linolenoyl-CoA] [chloroplastMembrane] + [GL0201] DG(18:2(9Z,12Z)/16:3(7Z,10Z,13Z)), prokaryotic [chloroplastMembrane] => CoA [chloroplast] + [GL0301] TG(16:3(7Z,10Z,13Z)_18:2(9Z,12Z)_18:3(9Z,12Z,15Z)) [plastoglobuli]
   Genes: ATAre_1_3G35650

103. phytyl ester synthase (PES_pg147_EXP_1), EC 2.3.1.-
   [FA0705] CoA 18:3(9Z,12Z,15Z) [Linolenoyl-CoA] [chloroplastMembrane] + [GL0201] DG(18:3(9Z,12Z,15Z)/16:2(7Z,10Z)), prokaryotic [chloroplastMembrane] => CoA [chloroplast] + [GL0301] TG(16:2(7Z,10Z)_18:3(9Z,12Z,15Z)_18:3(9Z,12Z,15Z)) [plastoglobuli]
   Genes: ATAre_1_1G50270